One subsystem of SRR9274690.asm1 (Gibbons-Lab/2021_microbiome_course_data), a genome-scale metabolic model of an organism or community that the file does not name: 48 reactions and 23 genes.
The model file names no subsystems; reactions are grouped by the subsystem or pathway that their identifiers have in BiGG, VMH, KEGG or MetaCyc, so a group may be only a fragment of its pathway.

1. D-alanine-D-alanine ligase (reversible), EC 6.3.2.4
   2 D-Alanine + ATP ⇌ ADP + D-Alanyl-D-alanine + H+ + Phosphate  (cytosol)
   Genes: k141_40_17

2. UDP-N-acetylmuramoyl-L-alanyl-D-glutamyl-meso-2,6-diaminopimeloyl-D-alanyl-D-alanine synthetase, EC 6.3.2.10
   D-Alanyl-D-alanine + ATP + UDP-N-acetylmuramoyl-L-alanyl-D-gamma-glutamyl-meso-2,6-diaminopimelate → ADP + H+ + Phosphate + UDP-N-acetylmuramoyl-L-alanyl-D-glutamyl-meso-2,6-diaminopimeloyl-D-alanyl-D-alanine  (cytosol)
   Genes: k141_60_29

3. Phospho-N-acetylmuramoyl-pentapeptide-transferase (meso-2,6-diaminopimelate), EC 2.7.8.13
   Undecaprenyl phosphate + UDP-N-acetylmuramoyl-L-alanyl-D-glutamyl-meso-2,6-diaminopimeloyl-D-alanyl-D-alanine → Undecaprenyl-diphospho-N-acetylmuramoyl-L-alanyl-D-glutamyl-meso-2,6-diaminopimeloyl-D-alanyl-D-alanine + UMP  (cytosol)
   Genes: k141_60_30

4. UDP-N-acetylglucosamine-N-acetylmuramyl-(pentapeptide)pyrophosphoryl-undecaprenol N-acetylglucosamine transferase, EC 2.4.1.227
   UDP-N-acetyl-D-glucosamine + Undecaprenyl-diphospho-N-acetylmuramoyl-L-alanyl-D-glutamyl-meso-2,6-diaminopimeloyl-D-alanyl-D-alanine → H+ + Undecaprenyl-diphospho-N-acetylmuramoyl-(N-acetylglucosamine)-L-ala-D-glu-meso-2,6-diaminopimeloyl-D-ala-D-ala + UDP  (cytosol)
   Genes: k141_60_33

5. Fatty-acid-CoA ligase (decanoate transport via vectoral Co-A coupling)
   ATP [cytosol] + CoA [cytosol] + Decanoate (n-C10:0) [periplasm] + H+ [periplasm] → AMP [cytosol] + Decanoyl-CoA (n-C10:0CoA) [cytosol] + H+ [cytosol] + Diphosphate [cytosol]
   Genes: k141_83_198 or k141_88_207

6. Fatty-acid-CoA thioesterase (decanoate), EC 3.1.2.2
   Decanoyl-CoA (n-C10:0CoA) + H2O → CoA + Decanoate (n-C10:0) + H+  (cytosol)
   Genes: k141_83_268

7. Fatty-acid-CoA ligase (dodecanoate transport via vectoral Co-A coupling)
   ATP [cytosol] + CoA [cytosol] + Dodecanoate (n-C12:0) [periplasm] + H+ [periplasm] → AMP [cytosol] + Dodecanoyl-CoA (n-C12:0CoA) [cytosol] + H+ [cytosol] + Diphosphate [cytosol]
   Genes: k141_83_198 or k141_88_207

8. Fatty-acid-CoA thioesterase (dodecanoate), EC 3.1.2.2
   Dodecanoyl-CoA (n-C12:0CoA) + H2O → CoA + Dodecanoate (n-C12:0) + H+  (cytosol)
   Genes: k141_83_268

9. Acyl-[acyl-carrier-protein] synthetase  (n-C12:0), EC 6.2.1.
   Acyl carrier protein + ATP + Dodecanoate (n-C12:0) → AMP + Dodecanoyl-ACP (n-C12:0ACP) + Diphosphate  (cytosol)
   Genes: k141_42_21

10. Fatty-acyl-ACP hydrolase, EC 3.1.2.21
   Dodecanoyl-ACP (n-C12:0ACP) + H2O → Acyl carrier protein + Dodecanoate (n-C12:0) + H+  (cytosol)
   Genes: k141_45_8

11. Acyl-[acyl-carrier-protein] synthetase  (n-C14:1), EC 6.2.1.20
   Acyl carrier protein + ATP + Tetradecenoate (n-C14:1) → AMP + Diphosphate + Cis-tetradec-7-enoyl-[acyl-carrier protein] (n-C14:1)  (cytosol)
   Genes: k141_42_21

12. Fatty-acyl-ACP hydrolase, EC 3.1.2.14
   H2O + Cis-tetradec-7-enoyl-[acyl-carrier protein] (n-C14:1) → Acyl carrier protein + H+ + Tetradecenoate (n-C14:1)  (cytosol)
   Genes: k141_45_8

13. Acyl-[acyl-carrier-protein] synthetase  (n-C16:1)
   Acyl carrier protein + ATP + Hexadecenoate (n-C16:1) → AMP + Cis-hexadec-9-enoyl-[acyl-carrier protein] (n-C16:1) + Diphosphate  (cytosol)
   Genes: k141_42_21

14. Fatty-acyl-ACP hydrolase, EC 3.1.2.14
   H2O + Cis-hexadec-9-enoyl-[acyl-carrier protein] (n-C16:1) → Acyl carrier protein + H+ + Hexadecenoate (n-C16:1)  (cytosol)
   Genes: k141_45_8

15. Acyl-[acyl-carrier-protein] synthetase  (n-C8:0), EC 6.2.1.
   Acyl carrier protein + ATP + Octanoate (n-C8:0) → AMP + Octanoyl-ACP (n-C8:0ACP) + Diphosphate  (cytosol)
   Genes: k141_42_21

16. Fatty-acyl-ACP hydrolase, EC 3.1.2.21
   H2O + Octanoyl-ACP (n-C8:0ACP) → Acyl carrier protein + H+ + Octanoate (n-C8:0)  (cytosol)

17. Fatty-acid-CoA ligase (tetradecanoate transport via vectoral Co-A coupling)
   ATP [cytosol] + CoA [cytosol] + H+ [periplasm] + Tetradecanoate (n-C14:0) [periplasm] → AMP [cytosol] + H+ [cytosol] + Diphosphate [cytosol] + Tetradecanoyl-CoA (n-C14:0CoA) [cytosol]
   Genes: k141_83_198 or k141_88_207

18. Fatty-acid-CoA thioesterase (tetradecanoate), EC 3.1.2.2
   H2O + Tetradecanoyl-CoA (n-C14:0CoA) → CoA + H+ + Tetradecanoate (n-C14:0)  (cytosol)
   Genes: k141_83_268

19. Fatty-acid-CoA ligase (tetradecenoate transport via vectoral Co-A coupling)
   ATP [cytosol] + CoA [cytosol] + H+ [periplasm] + Tetradecenoate (n-C14:1) [periplasm] → AMP [cytosol] + H+ [cytosol] + Diphosphate [cytosol] + Tetradecenoyl-CoA (n-C14:1CoA) [cytosol]
   Genes: k141_83_198 or k141_88_207

20. Fatty-acid-CoA thioesterase (tetradecenoate)
   H2O + Tetradecenoyl-CoA (n-C14:1CoA) → CoA + H+ + Tetradecenoate (n-C14:1)  (cytosol)
   Genes: k141_83_268

21. Fatty-acid-CoA ligase (hexadecanoate transport via vectoral Co-A coupling)
   ATP [cytosol] + CoA [cytosol] + H+ [periplasm] + Hexadecanoate (n-C16:0) [periplasm] → AMP [cytosol] + H+ [cytosol] + Palmitoyl-CoA (n-C16:0CoA) [cytosol] + Diphosphate [cytosol]
   Genes: k141_83_198 or k141_88_207

22. Fatty-acid-CoA thioesterase (hexadecanoate), EC 3.1.2.2, 3.1.2.22
   H2O + Palmitoyl-CoA (n-C16:0CoA) → CoA + H+ + Hexadecanoate (n-C16:0)  (cytosol)
   Genes: k141_83_268

23. Fatty-acid-CoA ligase (hexadecenoate transport via vectoral Co-A coupling)
   ATP [cytosol] + CoA [cytosol] + H+ [periplasm] + Hexadecenoate (n-C16:1) [periplasm] → AMP [cytosol] + H+ [cytosol] + Hexadecenoyl-CoA (n-C16:1CoA) [cytosol] + Diphosphate [cytosol]
   Genes: k141_83_198 or k141_88_207

24. Fatty-acid-CoA thioesterase (hexadecenoate)
   H2O + Hexadecenoyl-CoA (n-C16:1CoA) → CoA + H+ + Hexadecenoate (n-C16:1)  (cytosol)
   Genes: k141_83_268

25. Fatty-acid-CoA ligase (octadecanoate transport via vectoral Co-A coupling)
   ATP [cytosol] + CoA [cytosol] + H+ [periplasm] + Octadecanoate (n-C18:0) [periplasm] → AMP [cytosol] + H+ [cytosol] + Diphosphate [cytosol] + Stearoyl-CoA (n-C18:0CoA) [cytosol]
   Genes: k141_83_198 or k141_88_207

26. Fatty-acid-CoA thioesterase (octadecanoate), EC 3.1.2.2
   H2O + Stearoyl-CoA (n-C18:0CoA) → CoA + H+ + Octadecanoate (n-C18:0)  (cytosol)
   Genes: k141_83_268

27. Fatty-acid-CoA ligase (octadecenoate transport via vectoral Co-A coupling)
   ATP [cytosol] + CoA [cytosol] + H+ [periplasm] + Octadecenoate (n-C18:1) [periplasm] → AMP [cytosol] + H+ [cytosol] + Octadecenoyl-CoA (n-C18:1CoA) [cytosol] + Diphosphate [cytosol]
   Genes: k141_83_198 or k141_88_207

28. Fatty-acid-CoA thioesterase (octadecenoate)
   H2O + Octadecenoyl-CoA (n-C18:1CoA) → CoA + H+ + Octadecenoate (n-C18:1)  (cytosol)
   Genes: k141_83_268

29. Fatty-acid-CoA ligase (hexanoate transport via vectoral Co-A coupling)
   ATP [cytosol] + CoA [cytosol] + H+ [periplasm] + Hexanoate (n-C6:0) [periplasm] → AMP [cytosol] + H+ [cytosol] + Hexanoyl-CoA (n-C6:0CoA) [cytosol] + Diphosphate [cytosol]
   Genes: k141_83_198 or k141_88_207

30. Fatty-acid-CoA thioesterase (hexanoate)
   H2O + Hexanoyl-CoA (n-C6:0CoA) → CoA + H+ + Hexanoate (n-C6:0)  (cytosol)
   Genes: k141_83_268

31. Fatty-acid-CoA ligase (octanoate transport via vectoral Co-A coupling)
   ATP [cytosol] + CoA [cytosol] + H+ [periplasm] + Octanoate (n-C8:0) [periplasm] → AMP [cytosol] + H+ [cytosol] + Octanoyl-CoA (n-C8:0CoA) [cytosol] + Diphosphate [cytosol]
   Genes: k141_83_198 or k141_88_207

32. Fatty-acid-CoA thioesterase (octanoate)
   H2O + Octanoyl-CoA (n-C8:0CoA) → CoA + H+ + Octanoate (n-C8:0)  (cytosol)
   Genes: k141_83_268

33. Glucosamine-1-phosphate N-acetyltransferase, EC 2.3.1.157, 2.3.1.4
   Acetyl-CoA + D-Glucosamine 1-phosphate → N-Acetyl-D-glucosamine 1-phosphate + CoA + H+  (cytosol)
   Genes: k141_61_11

34. UDP-N-acetylglucosamine diphosphorylase, EC 2.7.7.23
   N-Acetyl-D-glucosamine 1-phosphate + H+ + UTP → Diphosphate + UDP-N-acetyl-D-glucosamine  (cytosol)
   Genes: k141_61_11

35. UDP-N-acetylglucosamine 1-carboxyvinyltransferase, EC 2.5.1.7
   Phosphoenolpyruvate + UDP-N-acetyl-D-glucosamine → Phosphate + UDP-N-acetyl-3-O-(1-carboxyvinyl)-D-glucosamine  (cytosol)
   Genes: k141_72_18

36. UDP-N-acetylenolpyruvoylglucosamine reductase, EC 1.3.1.98
   H+ + NADPH + UDP-N-acetyl-3-O-(1-carboxyvinyl)-D-glucosamine → NADP+ + UDP-N-acetylmuramate  (cytosol)
   Genes: k141_70_75

37. UDP-N-acetylmuramoyl-L-alanine synthetase, EC 6.3.2.8
   L-Alanine + ATP + UDP-N-acetylmuramate → ADP + H+ + Phosphate + UDP-N-acetylmuramoyl-L-alanine  (cytosol)
   Genes: k141_60_34

38. UDP-N-acetylmuramoyl-L-alanyl-D-glutamate synthetase, EC 6.3.2.9
   ATP + D-Glutamate + UDP-N-acetylmuramoyl-L-alanine → ADP + H+ + Phosphate + UDP-N-acetylmuramoyl-L-alanyl-D-glutamate  (cytosol)
   Genes: k141_60_31

39. UDP-N-acetylmuramoyl-L-alanyl-D-glutamyl-meso-2,6-diaminopimelate synthetase, EC 6.3.2.13
   Meso-2,6-Diaminoheptanedioate + ATP + UDP-N-acetylmuramoyl-L-alanyl-D-glutamate → ADP + H+ + Phosphate + UDP-N-acetylmuramoyl-L-alanyl-D-gamma-glutamyl-meso-2,6-diaminopimelate  (cytosol)
   Genes: k141_60_29 or k141_60_31 or k141_60_58

40. UTP-glucose-1-phosphate uridylyltransferase (irreversible), EC 2.7.7.64, 2.7.7.9
   D-Glucose 1-phosphate + H+ + UTP → Diphosphate + UDPglucose  (cytosol)
   Genes: k141_16_4 or k141_80_76

41. Glutamine-fructose-6-phosphate transaminase, EC 2.6.1.16
   D-Fructose 6-phosphate + L-Glutamine → D-Glucosamine 6-phosphate + L-Glutamate  (cytosol)
   Genes: k141_49_7

42. Phosphoglucosamine mutase, EC 5.4.2.10
   D-Glucosamine 1-phosphate ⇌ D-Glucosamine 6-phosphate  (cytosol)
   Genes: k141_49_19

43. Glutamate racemase, EC 5.1.1.3
   D-Glutamate ⇌ L-Glutamate  (cytosol)
   Genes: k141_83_46

44. Myo-inositol 1-phosphatase, EC 3.1.3.25
   H2O + 1D-myo-Inositol 1-phosphate → Myo-Inositol + Phosphate  (cytosol)
   Genes: k141_83_148

45. Undecaprenyl-diphosphatase
   H2O + Undecaprenyl diphosphate → H+ + Phosphate + Undecaprenyl phosphate  (cytosol)
   Genes: k141_80_58

46. Undecaprenyl-diphosphatase (periplasm)
   H2O + Undecaprenyl diphosphate → H+ + Phosphate + Undecaprenyl phosphate  (extracellular space)
   Genes: k141_80_58

47. GDP-mannose phyrophosphatase, EC 3.6.1.-, 3.6.1.21
   GDP-D-mannose + H2O → GMP + 2 H+ + D-Mannose 1-phosphate  (cytosol)

48. Mannose-1-phosphate guanylyltransferase (GDP), EC 2.7.7.22
   GDP + H+ + D-Mannose 1-phosphate → GDP-D-mannose + Phosphate  (cytosol)
   Genes: k141_88_215

Subsystem: Cell Envelope Biosynthesis